2,4-dinitrotoluene degradation in an organism or community that the file does not name
Subsystem of C_acetobutylicum (DriesClose/Validation-PaRMMoSaHN), a genome-scale metabolic model of an organism or community that the file does not name. It holds 3 reactions and 1 gene.

1. 2-Methyl-3-oxopropanoate:NAD+ oxidoreductase (CoA-propanoylating), EC 1.2.1.27
   NAD + CoA + 3-Oxo-2-methylpropanoate => CO2 + NADH + Propionyl-CoA  (cytosol)
   Genes: BCPNCO_18690
   KEGG R00922; MetaNetX MNXR101662

2. 3-Oxopropanoate:NAD+ oxidoreductase (decarboxylating, CoA-acetylating), EC 1.2.1.27
   H2O + NAD + CoA + 3-Oxo-2-methylpropanoate => H+ + NADH + H2CO3 + Propionyl-CoA  (cytosol)
   Genes: BCPNCO_18690

3. (S)-Methylmalonate semialdehyde:NAD+ oxidoreductase (CoA-propanoylating), EC 1.2.1.27
   NAD + CoA + (2S)-2-methyl-3-oxopropanoate => CO2 + NADH + Propionyl-CoA  (cytosol)
   Genes: BCPNCO_18690